De Novo Triacylglycerol Biosynthesis TG(16:0/20:5(5Z,8Z,11Z,14Z,17Z)/20:4(8Z,11Z,14Z,17Z)) (SMP0018191, PW019066)

Organism: Homo sapiens
Category: Metabolic

Description:
A triglyceride (TG, triacylglycerol, TAG, or triacylglyceride) is an ester derived from glycerol and three fatty acids. Triglycerides are the main constituents of body fat in humans and other animals, as well as vegetable fat. They are also present in the blood to enable the bidirectional transference of adipose fat and blood glucose from the liver, and are a major component of human skin oils. (Wikipedia) De novo biosynthesis of triglycerides is also known as the phosphatidic acid pathway, and it is mainly associated with the liver and adipose tissue. All membrane-localized enzymes are coloured dark green in the image. First, dihydroxyacetone phosphate (or glycerone phosphate) from glycolysis is used by the cytosolic enzyme glycerol-3-phosphate dehydrogenase [NAD(+)] to synthesize sn-glycerol 3-phosphate. Second, the mitochondrial outer membrane enzyme glycerol-3-phosphate acyltransferase esterifies an acyl-group to the sn-1 position of sn-glycerol 3-phosphate to form 1-acyl-sn-glycerol 3-phosphate (lysophosphatidic acid or LPA). The next three steps are localized to the endoplasmic reticulum membrane. The enzyme 1-acyl-sn-glycerol-3-phosphate acyltransferase converts LPA into phosphatidic acid (1,2-diacyl-sn-glycerol 3-phosphate) by esterifying an acyl-group to the sn-2 position of the glycerol backbone. Next, magnesium-dependent phosphatidate phosphatase catalyzes the conversion of phosphatidic acid into diacylglycerol. Last, the enzyme diacylglycerol O-acyltransferase synthesizes triacylglycerol from diacylglycerol and a fatty acyl-CoA.

Steps:
1. NADH + Dihydroxyacetone phosphate + Hydrogen Ion => NAD + Glycerol 3-phosphate; catalysed by Glycerol-3-phosphate dehydrogenase [NAD(+)], cytoplasmic (GPD1)
2. Palmityl-CoA + Glycerol 3-phosphate => Coenzyme A + LPA(16:0/0:0); catalysed by Glycerol-3-phosphate acyltransferase 1, mitochondrial (GPAM)
3. Eicosapentaenoyl-CoA + LPA(16:0/0:0) => Coenzyme A + PA(16:0/20:5(5Z,8Z,11Z,14Z,17Z)); catalysed by 1-acyl-sn-glycerol-3-phosphate acyltransferase alpha (AGPAT1)
4. Water + PA(16:0/20:5(5Z,8Z,11Z,14Z,17Z)) => DG(16:0/20:5(5Z,8Z,11Z,14Z,17Z)/0:0) + Phosphate; catalysed by Phosphatidate phosphatase LPIN1 (LPIN1)
5. DG(16:0/20:5(5Z,8Z,11Z,14Z,17Z)/0:0) + Eicosatetraenoyl-CoA => Coenzyme A + TG(16:0/20:5(5Z,8Z,11Z,14Z,17Z)/20:4(8Z,11Z,14Z,17Z)); catalysed by Diacylglycerol O-acyltransferase 1 (DGAT1)

Linked pathways:
Glycolysis via Dihydroxyacetone phosphate

Proteins:
Glycerol-3-phosphate acyltransferase 1, mitochondrial (GPAM, Q9HCL2); Glycerol-3-phosphate dehydrogenase [NAD(+)], cytoplasmic (GPD1, P21695); 1-acyl-sn-glycerol-3-phosphate acyltransferase alpha (AGPAT1, Q99943); Diacylglycerol O-acyltransferase 1 (DGAT1, O75907); Phosphatidate phosphatase LPIN1 (LPIN1, Q14693)

Metabolites:
Coenzyme A; DG(16:0/20:5(5Z,8Z,11Z,14Z,17Z)/0:0); Dihydroxyacetone phosphate; Eicosapentaenoyl-CoA; Eicosatetraenoyl-CoA; Glycerol 3-phosphate; Hydrogen Ion; LPA(16:0/0:0); NAD; NADH; PA(16:0/20:5(5Z,8Z,11Z,14Z,17Z)); Palmityl-CoA; Phosphate; TG(16:0/20:5(5Z,8Z,11Z,14Z,17Z)/20:4(8Z,11Z,14Z,17Z)); Water

References:
PMID 18238778, PMID 21873652, PMID 16214399, PMID 8944226, PMID 24549054, PMID 7772607, PMID 14702039, PMID 17974005